Isoquinoline alkaloid biosynthesis in Bacteroides fragilis (strain 638R)
Subsystem of Path2Models BMID000000141545, a genome-scale metabolic model of Bacteroides fragilis (strain 638R). It holds 2 reactions and 3 genes.
The model assigns no subsystems; reactions are grouped by the KEGG pathway of their KEGG reaction, so a group may be only a fragment of its pathway. Arrows are two-way because the pipeline did not curate directions.

1. L-tyrosine:2-oxoglutarate aminotransferase (MNXR32524_i), EC 2.6.1.1, 2.6.1.5, 2.6.1.57, 2.6.1.9
   2-oxoglutarate + L-tyrosine zwitterion <-> 3-(4-hydroxyphenyl)pyruvate + L-glutamate  (intracellular)
   Genes: BF638R_0594 or BF638R_1601 or BF638R_3035

2. L-Tyrosine:oxygen oxidoreductase (deaminating) (MNXR14134_i), EC 1.4.3.2
   H(+) + H2O + dioxygen + L-tyrosine zwitterion <-> H(+) + NH4(+) + 3-(4-hydroxyphenyl)pyruvate + hydrogen peroxide  (intracellular)
   Genes: BF638R_0594 or BF638R_1601 or BF638R_3035